Pantoea.dispersa_11_model (LanCong07/maize): Cofactor and Prosthetic Group Metabolism
Organism: Pantoea dispersa
4 reactions.
The model file names no subsystems; reactions are grouped by the subsystem or pathway that their identifiers have in BiGG, VMH, KEGG or MetaCyc, so a group may be only a fragment of its pathway.

1. Dephospho-CoA kinase (DPCOAK_1)
   ATP + Dephospho-CoA -> ADP + CoA + H+  (cytosol)

2. FMN adenylyltransferase (FMNAT_1)
   ATP + FMN C17H19N4O9P + H+ -> FAD + Diphosphate  (cytosol)

3. Mevalonate kinase (atp) (MEVK1_1)
   ATP + R Mevalonate -> R 5 Phosphomevalonate + ADP + H+  (cytosol)

4. Thiazole phosphate synthesis (THZPSN_1)
   ATP + L-Cysteine + 1-deoxy-D-xylulose 5-phosphate + L-Tyrosine -> 4-Hydroxy-benzyl alcohol + 4-Methyl-5-(2-phosphoethyl)-thiazole + L-Alanine + AMP + CO2 + H2O + Diphosphate + H+  (cytosol)